beta-Alanine metabolism in Microvirga massiliensis
Subsystem of 1033741.6 (emmamglass/ProbioticsAndWomensHealth), a genome-scale metabolic model of Microvirga massiliensis. It holds 9 reactions and 39 genes.
The model file names no subsystems; reactions are grouped by the subsystem or pathway that their identifiers have in BiGG, VMH, KEGG or MetaCyc, so a group may be only a fragment of its pathway.
Gene identifiers with a prefix, such as moc:BB934_10685, appear to be sequence matches in KEGG and can belong to other species.

reaction | equation | compartment | EC | gene rule | PMID
rxn31895_c: 3-aminopropanal:NAD+ oxidoreductase | 3-Aminopropanal + H2O + NAD <-> beta-Alanine + NADH + 2 H+ | cytosol | 1.2.1.-, 1.2.1.19, 1.2.1.3 | moc:BB934_10685 or ctt:CtCNB1_3907 or eah:FA04_26220 or pstg:E8M01_32790 or arm:ART_3676 or cyi:CBM981_1740 or mico:GDR74_08010 or bof:FQV39_23310 | -
rxn35352_c: Pantoate:Beta-Alanine Ligase (Amp-Forming) | Pantoate + ATP + beta-Alanine -> PPi + AMP + 2 H+ + PAN | cytosol | 6.3.2.1 | bja:blr2102 | -
rxn28267_c: 3-Aminopropanoate:2-oxoglutarate aminotransferase | 2-Oxoglutarate + beta-Alanine <-> 3-Oxopropanoate + L-Glutamate | cytosol | 2.6.1.19, 2.6.1.55 | pbc:CD58_11545 or psk:U771_11590 or lpil:LIP_2869 | -
rxn32234_c: Beta-Alanine--Pyruvate Aminotransferase | L-Alanine + 3-Oxopropanoate <-> Pyruvate + beta-Alanine | cytosol | 2.6.1.18 | niy:FQ775_02785 | -
rxn23817_c: 3-Oxopropanoate:NAD+ oxidoreductase (decarboxylating, | NAD + CoA + 3-Oxopropanoate <-> NADH + CO2 + Acetyl-CoA | cytosol | 1.2.1.18, 1.2.1.27 | miv:C4E04_18835 | -
rxn37807_c: 3-Oxopropanoate:NADP+ oxidoreductase (decarboxylating, | NADP + CoA + 3-Oxopropanoate <-> NADPH + CO2 + Acetyl-CoA | cytosol | 1.2.1.18 | miv:C4E04_18835 | -
rxn32064_c: 3-Hydroxypropionyl-CoA hydro-lyase | 3-Hydroxypropanoyl-CoA <-> Acrylyl-CoA + H2O | cytosol | 4.2.1.116, 4.2.1.17 | hadh:FRZ61_35680 or pspw:BJG93_29370 or mico:GDR74_04650 or dex:HWD60_13890 or cdq:BOQ54_16800 or spho:C3E99_04000 or afg:AFULGI_00007660 or vgo:GJW-30_1_01324 or mico:GDR74_10375 | -
rxn32155_c: Propanoyl-Coa:(Acceptor) 2,3-Oxidoreductase | Acrylyl-CoA + FADH2 -> FAD + Propionyl-CoA | cytosol | 1.3.99.3 | psec:CCOS191_3250 or azc:AZC_2509 or brk:CWS35_24980 or bop:AXW83_25475 or moc:BB934_20045 or fre:Franean1_4497 or rpt:Rpal_0885 or ksk:KSE_16820 or miv:C4E04_14450 or tbh:Tbon_09115 or xau:Xaut_4077 or brs:S23_06880 or boz:DBV39_08730 | -
rxn32740_c: Malonyl-CoA Decarboxylase | H+ + Malonyl-CoA -> CO2 + Acetyl-CoA | cytosol | 4.1.1.9 | moc:BB934_44745 or chel:AL346_20250 or sme:SMa0151 | -